modelPP_galactosidase (edkerk/pcSecYeastSpecies): Exchange and demand reactions (part 2 of 4)
Organism: Komagataella phaffii GS115
4392 reactions.

Boundary reactions, cytoplasm, leaves the system: EAR80ym_no_2_rvs_complex; ECOAH1x_no_1_fwd_complex; ECOAH1x_no_2_fwd_complex; ECOAH2p_no_1_fwd_complex; ECOAH2p_no_2_fwd_complex; ECOAH3x_no_1_fwd_complex; ECOAH3x_no_2_fwd_complex; ETFQO_no_1_fwd_complex; ETFQO_no_1_rvs_complex; FACOAE160_no_1_fwd_complex; FACOAE180_no_1_fwd_complex; FACOAL180_no_1_fwd_complex; FACOAL180_no_2_fwd_complex; FACOAL180_no_3_fwd_complex; FACOAL183_no_1_fwd_complex; FACOAL183_no_2_fwd_complex; FACOAL183_no_3_fwd_complex; FALDH2_no_1_fwd_complex; FALGTHLs_no_1_fwd_complex; FEROc_no_1_fwd_complex; FOLD3_no_1_fwd_complex; FRDO_no_1_fwd_complex; FRDO_no_1_rvs_complex; G12MT1_no_1_fwd_complex; G12MT2_no_1_fwd_complex; G13MT_no_1_fwd_complex; G16MT_no_1_fwd_complex; GLCNACPT_no_1_fwd_complex; GLCNACT_no_1_fwd_complex; GLCNACT_no_2_fwd_complex; GLNtm_no_1_fwd_complex; GLNtm_no_1_rvs_complex; GLNTRAT_no_1_fwd_complex; GLNTRATm_no_1_fwd_complex; GLUSy_no_1_fwd_complex; GLYO_no_1_fwd_complex; GLYtm_no_1_fwd_complex; GLYtm_no_1_rvs_complex; GLYTRSm_no_1_fwd_complex; GNK_no_1_fwd_complex; GPDDA2_no_1_fwd_complex; GPIMTer_no_1_fwd_complex; GPIMTer_no_2_fwd_complex; GPIMTer_no_3_fwd_complex; GPIMTer_no_4_fwd_complex; GPIMTer_no_5_fwd_complex; GPIMTer_no_6_fwd_complex; GPIMTer_no_7_fwd_complex; GPIMTer_no_8_fwd_complex; GPIMTer_no_9_fwd_complex; GPIMTer_no_10_fwd_complex; GPIMTer_no_11_fwd_complex; GPIMTer_no_12_fwd_complex; GPIMTer_no_13_fwd_complex; GPIMTer_no_14_fwd_complex; GTHRDHpp_no_1_fwd_complex; GUACYC_no_1_fwd_complex; H5MTer_no_1_fwd_complex; H5MTer_no_2_fwd_complex; H5MTer_no_3_fwd_complex; H5MTer_no_4_fwd_complex; H5MTer_no_5_fwd_complex; H5MTer_no_6_fwd_complex; H5MTer_no_7_fwd_complex; H5MTer_no_8_fwd_complex; H5MTer_no_9_fwd_complex; H5MTer_no_10_fwd_complex; H5MTer_no_11_fwd_complex; H5MTer_no_12_fwd_complex; H5MTer_no_13_fwd_complex; H5MTer_no_14_fwd_complex; H5MTer_no_15_fwd_complex; H6ET3er_no_1_fwd_complex; H6ET3er_no_2_fwd_complex; H6MTer_no_1_fwd_complex; H6MTer_no_1_rvs_complex; H6MTer_no_2_fwd_complex; H6MTer_no_2_rvs_complex; H6MTer_no_3_fwd_complex; H6MTer_no_3_rvs_complex; H6MTer_no_4_fwd_complex; H6MTer_no_4_rvs_complex; H6MTer_no_5_fwd_complex; H6MTer_no_5_rvs_complex; H6MTer_no_6_fwd_complex; H6MTer_no_6_rvs_complex; H6MTer_no_7_fwd_complex; H6MTer_no_7_rvs_complex; H6MTer_no_8_fwd_complex; H6MTer_no_8_rvs_complex; H6MTer_no_9_fwd_complex; H6MTer_no_9_rvs_complex; H6MTer_no_10_fwd_complex; H6MTer_no_10_rvs_complex; H6MTer_no_11_fwd_complex; H6MTer_no_11_rvs_complex; H6MTer_no_12_fwd_complex; H6MTer_no_12_rvs_complex; H6MTer_no_13_fwd_complex; H6MTer_no_13_rvs_complex; H6MTer_no_14_fwd_complex; H6MTer_no_14_rvs_complex; H6MTer_no_15_fwd_complex; H6MTer_no_15_rvs_complex; H6MTg_no_1_fwd_complex; H6MTg_no_1_rvs_complex; HACD1x_no_1_fwd_complex; HACD1x_no_2_fwd_complex; HACD2x_no_1_fwd_complex; HACD2x_no_2_fwd_complex; HACD3x_no_1_fwd_complex; HACD3x_no_2_fwd_complex; HACDp20_no_1_fwd_complex; HACDp20_no_2_fwd_complex; HACDp22_no_1_fwd_complex; HACDp22_no_2_fwd_complex; HACDp24_no_1_fwd_complex; HACDp24_no_2_fwd_complex; HSERTAm_no_1_fwd_complex; HSERTAm_no_1_rvs_complex; HXAND_no_1_fwd_complex; KAS14m_no_1_fwd_complex; KATp20_no_1_fwd_complex; KATp22_no_1_fwd_complex; KATp24_no_1_fwd_complex; KYNAKGAT_no_1_fwd_complex; LFORKYNHYD_no_1_fwd_complex; LPASE_no_1_fwd_complex; LPASE_no_2_fwd_complex; lplipa2_no_1_fwd_complex; lplipa2_no_2_fwd_complex; LTA4H_no_1_fwd_complex; LYSMTF1n_no_1_fwd_complex; LYSMTF1n_no_2_fwd_complex; LYSMTF1n_no_3_fwd_complex; LYSMTF2n_no_1_fwd_complex; LYSMTF2n_no_2_fwd_complex; LYSMTF3n_no_1_fwd_complex; LYSMTF3n_no_2_fwd_complex; M4BET2er_no_1_fwd_complex; M4BET2er_no_1_rvs_complex; M4CET3er_no_1_fwd_complex; M4CET3er_no_1_rvs_complex; MAN1PT2_no_1_fwd_complex; MAN1PT2_no_1_rvs_complex; MAN1PT2_no_2_fwd_complex; MAN1PT2_no_2_rvs_complex; MAOX_no_1_fwd_complex; MAOX_no_2_fwd_complex; MAOX_no_3_fwd_complex.

Boundary reactions, cytoplasm, leaves the system: MCITD_no_1_fwd_complex; ME1_no_1_fwd_complex; MG1er_no_1_fwd_complex; MG2er_no_1_fwd_complex; MG3er_no_1_fwd_complex; MI13PP_no_1_fwd_complex; MI145P6Kc_no_1_fwd_complex; MI145PP_no_1_fwd_complex; MI145PP_no_2_fwd_complex; MI145PP_no_3_fwd_complex; MI145PP_no_4_fwd_complex; MI14PP_no_1_fwd_complex; MI14PP_no_1_rvs_complex; MI14PP_no_2_fwd_complex; MI14PP_no_2_rvs_complex; MI14PP_no_3_fwd_complex; MI14PP_no_3_rvs_complex; MI14PP_no_4_fwd_complex; MI14PP_no_4_rvs_complex; MI3PP_no_1_fwd_complex; MI4PP_no_1_fwd_complex; MI4PP_no_1_rvs_complex; MI4PP_no_2_fwd_complex; MI4PP_no_2_rvs_complex; MI4PP_no_3_fwd_complex; MI4PP_no_3_rvs_complex; MM8Ber_no_1_fwd_complex; MM8Ber_no_2_fwd_complex; MMTSAO_no_1_fwd_complex; NADDP_no_1_fwd_complex; NICRNS_no_1_fwd_complex; NODOx_no_1_fwd_complex; NODOx_no_1_rvs_complex; NP1_no_1_fwd_complex; NP1_no_1_rvs_complex; NTP1_no_1_fwd_complex; NTP1_no_2_fwd_complex; NTP1_no_3_fwd_complex; NTP1_no_4_fwd_complex; NTP1_no_5_fwd_complex; NTP1_no_6_fwd_complex; NTP1_no_7_fwd_complex; NTP1_no_8_fwd_complex; NTP1_no_9_fwd_complex; NTP1_no_10_fwd_complex; NTP1_no_11_fwd_complex; NTP1_no_12_fwd_complex; NTP1_no_13_fwd_complex; NTP1_no_14_fwd_complex; NTP1_no_15_fwd_complex; NTP1_no_16_fwd_complex; NTP1_no_17_fwd_complex; NTP1_no_18_fwd_complex; NTP1_no_19_fwd_complex; NTP1_no_20_fwd_complex; NTP1_no_21_fwd_complex; NTP1_no_22_fwd_complex; NTP1_no_23_fwd_complex; NTP1_no_24_fwd_complex; NTP1_no_25_fwd_complex; NTP1er_no_1_fwd_complex; NTP1er_no_2_fwd_complex; NTP1er_no_3_fwd_complex; NTP1er_no_4_fwd_complex; NTP1g_no_1_fwd_complex; NTP1g_no_2_fwd_complex; NTP1m_no_1_fwd_complex; NTP1m_no_2_fwd_complex; NTP3v_no_1_fwd_complex; NTP3v_no_2_fwd_complex; NTPP1_no_1_fwd_complex; OPAHir_no_1_fwd_complex; P5CRm_no_1_fwd_complex; PDHa1_no_1_fwd_complex; PDHa2_no_1_fwd_complex; PI4PP_no_1_fwd_complex; PIACGT_no_1_fwd_complex; PIACGT_no_1_rvs_complex; PIACGT_no_2_fwd_complex; PIACGT_no_2_rvs_complex; PIPLC_no_1_fwd_complex; pla2_2_no_1_fwd_complex; pla2_2_no_2_fwd_complex; plipa2_no_1_fwd_complex; PPNCL3_no_1_fwd_complex; PROTRSm_no_1_fwd_complex; PUTA3_no_1_fwd_complex; PUTA3_no_1_rvs_complex; PUTA3_no_2_fwd_complex; PUTA3_no_2_rvs_complex; SBTPD_no_1_fwd_complex; SBTPD_no_1_rvs_complex; SERTRSm_no_1_fwd_complex; SPODM_no_1_fwd_complex; SPODM_no_2_fwd_complex; SPODMm_no_1_fwd_complex; SPODMm_no_2_fwd_complex; SPODMm_no_3_fwd_complex; SPODMm_no_4_fwd_complex; TRPS2_no_1_fwd_complex; TRPS2_no_2_fwd_complex; TRPS3r_no_1_fwd_complex; TRPS3r_no_1_rvs_complex; TRPS3r_no_2_fwd_complex; TRPS3r_no_2_rvs_complex; UDPDOLPT_no_1_fwd_complex; UREAt_no_1_fwd_complex; UREAt_no_2_fwd_complex; UREAt_no_3_fwd_complex; UREAt_no_4_fwd_complex; VALt5m_no_1_fwd_complex; VPAMT_no_1_fwd_complex; VPAMT_no_1_rvs_complex; XAND_no_1_fwd_complex; XAO2_no_1_fwd_complex; ABTDG_no_1_fwd_complex; ASNtm_no_1_fwd_complex; ASNtm_no_1_rvs_complex; 3HBCOAHLm_no_1_fwd_complex; GLNFRDOX_no_1_fwd_complex; FCYTB5R_no_1_fwd_complex; FCYTB5R_no_2_fwd_complex; NADHKm_no_1_fwd_complex; OSUCCCL_no_1_fwd_complex; OSUCCCLm_no_1_fwd_complex; ACOAO20p_no_1_fwd_complex; ACOAO22p_no_1_fwd_complex; ACOAO24p_no_1_fwd_complex; ACOAO04p_no_1_fwd_complex; ACOAO06p_no_1_fwd_complex; ACOAO08p_no_1_fwd_complex; GTP89H_no_1_fwd_complex; ICLx_no_1_fwd_complex; TRNAALAMET_no_1_fwd_complex; TRNAALAMET_no_1_rvs_complex; TRNAGUAMETc_no_1_fwd_complex; TRNAGUAMETc_no_1_rvs_complex; TRNAGUAMETm_no_1_fwd_complex; TRNAGUAMETm_no_1_rvs_complex; AKGDH1_no_1_fwd_complex; CYSTH2SS_no_1_fwd_complex; FOLR_no_1_fwd_complex; E3MMALOR_no_1_fwd_complex; DOLPPP_no_1_fwd_complex; TRNADMPPT_no_1_fwd_complex; HISTD_no_1_fwd_complex; PCH_no_1_fwd_complex; AGL_PP_no_1_fwd_complex; AGL_PP_no_2_fwd_complex; PAL_PP_no_1_fwd_complex.

Boundary reactions, cytoplasm, leaves the system: PAL_PP_no_2_fwd_complex; HXDCALOR_no_1_fwd_complex; DHORDm_no_1_fwd_complex; DHORDm_no_1_rvs_complex; ICDOXSUC_no_1_fwd_complex; ICDOXSUCm_no_1_fwd_complex; 2OXOADOX_no_1_fwd_complex; 2OXOADOX_no_2_fwd_complex; PGH_no_1_fwd_complex; PETH_no_1_fwd_complex; PEH_no_1_fwd_complex; URATEHO_no_1_fwd_complex; OLIGOPK_no_1_fwd_complex; OLIGOPK_no_1_rvs_complex; OLIGOPK_no_2_fwd_complex; OLIGOPK_no_2_rvs_complex; OLIGOPK_no_3_fwd_complex; OLIGOPK_no_3_rvs_complex; FCYTDESAT18_no_1_fwd_complex; FCYTDESAT18_no_2_fwd_complex; FOLR2m_no_1_fwd_complex; FOLR2m_no_1_rvs_complex; CHTNDAe_no_1_fwd_complex; NARGNHOX_no_1_fwd_complex; FICYTCS_no_1_fwd_complex; PDHbrm_no_1_fwd_complex; GALURUT_no_1_fwd_complex; GALURUT_no_1_rvs_complex; 3OASTO_no_1_fwd_complex; 3OASTO_no_1_rvs_complex; ECOAH9p_no_1_fwd_complex; ECOAH10p_no_1_fwd_complex; ECOAH12p_no_1_fwd_complex; SBTK6_no_1_fwd_complex; SBTK6_no_2_fwd_complex; SBTK6_no_3_fwd_complex; SBTK6_no_4_fwd_complex; HISTD1_no_1_fwd_complex; RNAUUM_no_1_fwd_complex; RNAUUM_no_1_rvs_complex; RNAUUM_no_2_fwd_complex; RNAUUM_no_2_rvs_complex; RNAUUM_no_3_fwd_complex; RNAUUM_no_3_rvs_complex; TRNAPSURI_no_1_fwd_complex; TRNAPSURI_no_1_rvs_complex; TRNAPSURI_no_2_fwd_complex; TRNAPSURI_no_2_rvs_complex; TRNAPSURI_no_3_fwd_complex; TRNAPSURI_no_3_rvs_complex; TRNAPSURI_no_4_fwd_complex; TRNAPSURI_no_4_rvs_complex; TRNAPSURI_no_5_fwd_complex; TRNAPSURI_no_5_rvs_complex; TRNAPSURIm_no_1_fwd_complex; TRNAPSURIm_no_1_rvs_complex; TRNAPSURIm_no_2_fwd_complex; TRNAPSURIm_no_2_rvs_complex; 4NPHPP_no_1_fwd_complex; PTPPALDHT_no_1_fwd_complex; PTPPALDHT_no_2_fwd_complex; MCPSULT_no_1_fwd_complex; ARDENDR_no_1_fwd_complex; ARDENDR_no_2_fwd_complex; ARDENDR_no_3_fwd_complex; ARDENDR_no_4_fwd_complex; ARDENDR_no_5_fwd_complex; ARDENDR_no_6_fwd_complex; 13DAMPPO_no_1_fwd_complex; 13DAMPPO_no_2_fwd_complex; 13DAMPPO_no_3_fwd_complex; AKGDH2_no_1_fwd_complex; ARGTRNATR_no_1_fwd_complex; GLUAATRANS_no_1_fwd_complex; GLUAATRANS_no_1_rvs_complex; ASPTRNAQL_no_1_fwd_complex; ASPTRNAQLm_no_1_fwd_complex; NTMELYSH_no_1_fwd_complex; NTMELYSH_no_2_fwd_complex; LPEAT_PP_no_1_fwd_complex; OXPTPH_no_1_fwd_complex; ALACPYRL_no_1_fwd_complex; ALACPYRL_no_2_fwd_complex; 4HTHBDH_no_1_fwd_complex; 4HTHBDH_no_1_rvs_complex; BTNCBXLH_no_1_fwd_complex; UPPDC2_no_1_fwd_complex; FAPTPAH_no_1_fwd_complex; 25DAPTPM_no_1_fwd_complex; 3H3M2OPR_no_1_fwd_complex; 3H3M2OPS_no_1_fwd_complex; BTNAPOCL_no_1_fwd_complex; DHDPP_no_1_fwd_complex; DHDPP_no_2_fwd_complex; GPIAT_no_1_fwd_complex; GPIAT_no_1_rvs_complex; GPIAT_no_2_fwd_complex; GPIAT_no_2_rvs_complex; CERASE224_no_1_fwd_complex; CERASE224_no_2_fwd_complex; CERASE226_no_1_fwd_complex; CERASE226_no_2_fwd_complex; 5HIURATEH_no_1_fwd_complex; PAOX_no_1_fwd_complex; PAOX_no_2_fwd_complex; PAOX_no_3_fwd_complex; MI3PS_no_1_fwd_complex; DKMPPDb_no_1_fwd_complex; DKMPPDa_no_1_fwd_complex; CYSST_no_1_fwd_complex; OGLYCOS_no_1_fwd_complex; OGLYCOS_no_1_rvs_complex; OGLYCOS_no_2_fwd_complex; OGLYCOS_no_2_rvs_complex; OGLYCOS_no_3_fwd_complex; OGLYCOS_no_3_rvs_complex; OGLYCOS_no_4_fwd_complex; OGLYCOS_no_4_rvs_complex; OACPN6OT_no_1_fwd_complex; PN6OLST_no_1_fwd_complex; OACPSST_no_1_fwd_complex; LPACPN6LPT_no_1_fwd_complex; LPTAYYLT_no_1_fwd_complex; LPPROTL_no_1_fwd_complex; SERSECTRSm_no_1_fwd_complex; SERSECTRS_no_1_fwd_complex; APCADVS_no_1_fwd_complex; SLD_no_1_fwd_complex; SLD_no_1_rvs_complex; DOLPMT5_no_1_fwd_complex; 16MANASE_no_1_fwd_complex; 16MANASE_no_1_rvs_complex; MLCLPNAT_no_1_fwd_complex; CLPNAH_no_1_fwd_complex; CLPNAH_no_2_fwd_complex; DAHSS_no_1_fwd_complex; Coq1_no_1_fwd_complex; Coq1_no_2_fwd_complex; TRNADHUS_no_1_fwd_complex; TRNADHUS_no_2_fwd_complex; PI1456PP_no_1_fwd_complex; ALTOX_no_1_fwd_complex; L_LACDm_no_1_fwd_complex; L_LACDm_no_2_fwd_complex; D_LACt_no_1_fwd_complex; D_LACt_no_1_rvs_complex; L_LACt_no_1_fwd_complex; L_LACt_no_1_rvs_complex; H2Stm_no_1_fwd_complex; H2Stm_no_1_rvs_complex.

Boundary reactions, cytoplasm, leaves the system: METtm_no_1_fwd_complex; METtm_no_1_rvs_complex; TRPtm_no_1_fwd_complex; TYRtm_no_1_fwd_complex; CYStm_no_1_fwd_complex; CYStm_no_1_rvs_complex; NADtm_no_1_fwd_complex; NADtm_no_1_rvs_complex; NADtm_no_2_fwd_complex; NADtm_no_2_rvs_complex; MALSUCCtm_no_1_fwd_complex; MALSUCCtm_no_1_rvs_complex; MALSUCCtm_no_2_fwd_complex; MALSUCCtm_no_2_rvs_complex; AKGMALtm_no_1_fwd_complex; THRtm_no_1_fwd_complex; 2HETHPPtm_no_1_fwd_complex; 2HETHPPtm_no_1_rvs_complex; SERtm_no_1_fwd_complex; FA183COAabcp_no_1_fwd_complex; FA183COAabcp_no_2_fwd_complex; FA240COAabcp_no_1_fwd_complex; FA240COAabcp_no_2_fwd_complex; FA260COAabcp_no_1_fwd_complex; FA260COAabcp_no_2_fwd_complex; ODCALOR_no_1_fwd_complex; ODCALOR_no_1_rvs_complex; 34HPPOR_no_1_fwd_complex; FLDO_no_1_fwd_complex; FLDO_no_2_fwd_complex; FTHFCLm_no_1_fwd_complex; FUMAC_no_1_fwd_complex; NTP3_no_1_fwd_complex; P5CDm_no_1_fwd_complex; PROtm_no_1_fwd_complex; PROtm_no_1_rvs_complex; RNA_no_1_fwd_complex; RNA_no_2_fwd_complex; RNA_no_3_fwd_complex; RNA_no_4_fwd_complex; RNA_no_5_fwd_complex; RNA_no_6_fwd_complex; RNA_no_7_fwd_complex; RNA_no_8_fwd_complex; RNA_no_9_fwd_complex; RNA_no_10_fwd_complex; RNA_no_11_fwd_complex; RNA_no_12_fwd_complex; DNA_no_1_fwd_complex; DNA_no_2_fwd_complex; DNA_no_3_fwd_complex; DNA_no_4_fwd_complex; PItv_no_1_fwd_complex; PItv_no_1_rvs_complex; ACACT9p_no_1_fwd_complex; ACACT9p_no_2_fwd_complex; ACACT9p_no_3_fwd_complex; ACOAO9p_no_1_fwd_complex; CERS124_no_1_fwd_complex; CERS124_no_2_fwd_complex; CERS126_no_1_fwd_complex; CERS126_no_2_fwd_complex; CERS224_no_1_fwd_complex; CERS224_no_2_fwd_complex; CERS226_no_1_fwd_complex; CERS226_no_2_fwd_complex; FA182COAabcp_no_1_fwd_complex; FA182COAabcp_no_2_fwd_complex; LGTHL_no_1_fwd_complex; PDE1_no_1_fwd_complex; PDE1_no_2_fwd_complex; PDE4_no_1_fwd_complex; TREHe_no_1_fwd_complex; PSERDv_PP_no_1_fwd_complex; CDPDGPm_PP_no_1_fwd_complex; CDPDGPm_PP_no_1_rvs_complex; 13BGH_no_1_fwd_complex; 13BGH_no_2_fwd_complex; 13BGH_no_3_fwd_complex; 13BGH_no_4_fwd_complex; 13GS_no_1_fwd_complex; 13GS_no_2_fwd_complex; 13GS_no_3_fwd_complex; 13GS_no_4_fwd_complex; 13GS_no_5_fwd_complex; 13GS_no_6_fwd_complex; 3DSPHR_no_1_fwd_complex; 3HAO_no_1_fwd_complex; AATA_no_1_fwd_complex; AATA_no_1_rvs_complex; ABTA_no_1_fwd_complex; ABTA_no_2_fwd_complex; ABUTDm_no_1_fwd_complex; ABUTDm_no_2_fwd_complex; ABUTDm_no_3_fwd_complex; ABUTDm_no_4_fwd_complex; ACACT1_no_1_fwd_complex; ACACT4p_no_1_fwd_complex; ACACT4p_no_2_fwd_complex; ACACT4p_no_3_fwd_complex; ACACT5p_no_1_fwd_complex; ACACT5p_no_2_fwd_complex; ACACT5p_no_3_fwd_complex; ACACT6p_no_1_fwd_complex; ACACT6p_no_2_fwd_complex; ACACT6p_no_3_fwd_complex; ACACT7p_no_1_fwd_complex; ACACT7p_no_2_fwd_complex; ACACT7p_no_3_fwd_complex; ACACT8p_no_1_fwd_complex; ACACT8p_no_2_fwd_complex; ACACT8p_no_3_fwd_complex; ACCOACr_no_1_fwd_complex; ACCOACr_no_1_rvs_complex; ACGAM6PS_no_1_fwd_complex; ACGAM6PS_no_1_rvs_complex; ACGAMPM_no_1_fwd_complex; ACGAMPM_no_1_rvs_complex; ACGKm_no_1_fwd_complex; ACGSm_no_1_fwd_complex; ACGSm_no_2_fwd_complex; ACLSm_no_1_fwd_complex; ACOAO4p_no_1_fwd_complex; ACOAO5p_no_1_fwd_complex; ACOAO6p_no_1_fwd_complex; ACOAO7p_no_1_fwd_complex; ACOAO8p_no_1_fwd_complex; ACOATA_no_1_fwd_complex; ACOATA_no_1_rvs_complex; ACOATAm_no_1_fwd_complex; ACOATAm_no_1_rvs_complex; ACOATAm_no_2_fwd_complex; ACOATAm_no_2_rvs_complex; ACOATAm_no_3_fwd_complex; ACOATAm_no_3_rvs_complex; ACOATAm_no_4_fwd_complex; ACOATAm_no_4_rvs_complex; ACOATAm_no_5_fwd_complex; ACOATAm_no_5_rvs_complex; ACOATAm_no_6_fwd_complex; ACOATAm_no_6_rvs_complex; ACONT_no_1_fwd_complex; ACONT_no_1_rvs_complex; ACONTm_no_1_fwd_complex; ACONTm_no_1_rvs_complex; ACONTm_no_2_fwd_complex; ACONTm_no_2_rvs_complex; ACOTAim_no_1_fwd_complex; ACS_no_1_fwd_complex; ACS_no_2_fwd_complex.

Boundary reactions, cytoplasm, leaves the system: ADCL_no_1_fwd_complex; ADCS_no_1_fwd_complex; ADK1m_no_1_fwd_complex; ADK1m_no_1_rvs_complex; ADMDC_no_1_fwd_complex; ADNCYC_no_1_fwd_complex; ADNCYC_no_2_fwd_complex; ADNK1_no_1_fwd_complex; ADPT_no_1_fwd_complex; ADSK_no_1_fwd_complex; ADSL1r_no_1_fwd_complex; ADSL1r_no_1_rvs_complex; ADSL2r_no_1_fwd_complex; ADSL2r_no_1_rvs_complex; ADSS_no_1_fwd_complex; AGAT_PP_no_1_fwd_complex; AGAT_PP_no_2_fwd_complex; AGPRim_no_1_fwd_complex; AHCi_no_1_fwd_complex; AICART_no_1_fwd_complex; AICART_no_1_rvs_complex; AIRCr_no_1_fwd_complex; AIRCr_no_1_rvs_complex; AKGDbm_no_1_fwd_complex; AKGDbm_no_2_fwd_complex; AKGDbm_no_3_fwd_complex; AKP1_no_1_fwd_complex; ALASm_no_1_fwd_complex; ALATA_L_no_1_fwd_complex; ALATA_L_no_1_rvs_complex; ALATRS_no_1_fwd_complex; ALCD19y_no_1_fwd_complex; ALCD19y_no_2_fwd_complex; ALCD2x_no_1_fwd_complex; ALCD2x_no_1_rvs_complex; ALCD2x_no_2_fwd_complex; ALCD2x_no_2_rvs_complex; ALCD2x_no_3_fwd_complex; ALCD2x_no_3_rvs_complex; ALDD19x_no_1_fwd_complex; ALDD2xm_no_1_fwd_complex; ALDD2xm_no_2_fwd_complex; ALDD2xm_no_3_fwd_complex; ALDD2xm_no_4_fwd_complex; ALLTAHr_no_1_fwd_complex; ALLTAHr_no_1_rvs_complex; ALLTNr_no_1_fwd_complex; ALLTNr_no_1_rvs_complex; ALLTNti_no_1_fwd_complex; ALLTNti_no_2_fwd_complex; ALLTNti_no_3_fwd_complex; ALPHNH_no_1_fwd_complex; AMETtm_no_1_fwd_complex; AMETtm_no_1_rvs_complex; AMID3_no_1_fwd_complex; AMPDA_no_1_fwd_complex; ANPRT_no_1_fwd_complex; ANS_no_1_fwd_complex; ANS_no_2_fwd_complex; ANS_no_3_fwd_complex; AP4AHr_no_1_fwd_complex; AP4AHr_no_1_rvs_complex; ARGN_no_1_fwd_complex; ARGN_no_2_fwd_complex; ARGSL_no_1_fwd_complex; ARGSL_no_1_rvs_complex; ARGSSr_no_1_fwd_complex; ARGSSr_no_1_rvs_complex; ARGTRS_no_1_fwd_complex; ARGTRSm_no_1_fwd_complex; ASADi_no_1_fwd_complex; ASNN_no_1_fwd_complex; ASNN_no_2_fwd_complex; ASNS1_no_1_fwd_complex; ASNS1_no_2_fwd_complex; ASNTRS_no_1_fwd_complex; ASNTRSm_no_1_fwd_complex; ASPCT_no_1_fwd_complex; ASPKi_no_1_fwd_complex; ASPTA_no_1_fwd_complex; ASPTA_no_1_rvs_complex; ASPTAm_no_1_fwd_complex; ASPTAm_no_1_rvs_complex; ASPTAp_no_1_fwd_complex; ASPTAp_no_1_rvs_complex; ASPTRS_no_1_fwd_complex; ASPTRSm_no_1_fwd_complex; ATP2tp_H_no_1_fwd_complex; ATP2tp_H_no_2_fwd_complex; ATPATF1_no_1_fwd_complex; ATPPRT_no_1_fwd_complex; ATPS3m_no_1_fwd_complex; ATPS3v_no_1_fwd_complex; ATPtp_H_no_1_fwd_complex; ATPtp_H_no_2_fwd_complex; BACCL_no_1_fwd_complex; BPNT_no_1_fwd_complex; BTSr_no_1_fwd_complex; BTSr_no_1_rvs_complex; C14STR_no_1_fwd_complex; C14STR_no_2_fwd_complex; C22STDS_no_1_fwd_complex; C22STDS_no_2_fwd_complex; C24STRer_no_1_fwd_complex; C24STRer_no_2_fwd_complex; C3STDH1_no_1_fwd_complex; C3STKR1_no_1_fwd_complex; C4STMO1_no_1_fwd_complex; C5STDS_no_1_fwd_complex; C8STI_no_1_fwd_complex; CATp_no_1_fwd_complex; CBPS_no_1_fwd_complex; CBPS_no_2_fwd_complex; CHLPCTD_no_1_fwd_complex; CHOLK_no_1_fwd_complex; CHORM_no_1_fwd_complex; CHORM_no_2_fwd_complex; CHORS_no_1_fwd_complex; CHRPL_no_1_fwd_complex; CHRPL_no_2_fwd_complex; CHTNS_no_1_fwd_complex; CHTNS_no_2_fwd_complex; CHTNS_no_3_fwd_complex; CITtam_no_1_fwd_complex; CITtam_no_1_rvs_complex; CITtam_no_2_fwd_complex; CITtam_no_2_rvs_complex; CITtam_no_3_fwd_complex; CITtam_no_3_rvs_complex; CITtcm_no_1_fwd_complex; CITtcm_no_1_rvs_complex; CITtcm_no_2_fwd_complex; CITtcm_no_2_rvs_complex; CLPNSm_PP_no_1_fwd_complex; CPPPGO_no_1_fwd_complex; CRNCARtm_no_1_fwd_complex; CSm_no_1_fwd_complex; CSNATm_no_1_fwd_complex; CSNATm_no_1_rvs_complex; CSNATm_no_2_fwd_complex; CSNATm_no_2_rvs_complex; CSNATp_no_1_fwd_complex; CSNATp_no_1_rvs_complex; CSNATr_no_1_fwd_complex; CSNATr_no_1_rvs_complex; CSNATr_no_2_fwd_complex; CSNATr_no_2_rvs_complex; CSND_no_1_fwd_complex; CSp_no_1_fwd_complex; CTPS1_no_1_fwd_complex.

Boundary reactions, cytoplasm, leaves the system: CYSS_no_1_fwd_complex; CYSTGL_no_1_fwd_complex; CYSTL_no_1_fwd_complex; CYSTRS_no_1_fwd_complex; CYSTS_no_1_fwd_complex; CYTD_no_1_fwd_complex; CYTDK2_no_1_fwd_complex; CYTK1_no_1_fwd_complex; CYTK1_no_1_rvs_complex; CYTK2_no_1_fwd_complex; CYTK2_no_1_rvs_complex; DADK_no_1_fwd_complex; DADK_no_1_rvs_complex; DAGCPT_PP_no_1_fwd_complex; DAGPYP_PP_no_1_fwd_complex; DAGPYP_PP_no_2_fwd_complex; DAGPYP_PP_no_3_fwd_complex; DAGPYPer_PP_no_1_fwd_complex; DAGPYPer_PP_no_2_fwd_complex; DB4PS_no_1_fwd_complex; DCMPDA_no_1_fwd_complex; DCMPDA_no_1_rvs_complex; DDPA_no_1_fwd_complex; DDPA_no_2_fwd_complex; DDPA_no_3_fwd_complex; DGK1_no_1_fwd_complex; DGK1_no_1_rvs_complex; DHAD1m_no_1_fwd_complex; DHAD2m_no_1_fwd_complex; DHAK_no_1_fwd_complex; DHFRi_no_1_fwd_complex; DHFS_no_1_fwd_complex; DHFS_no_2_fwd_complex; DHNPAm_no_1_fwd_complex; DHORTS_no_1_fwd_complex; DHORTS_no_1_rvs_complex; DHORTS_no_2_fwd_complex; DHORTS_no_2_rvs_complex; DHQS_no_1_fwd_complex; DHQTi_no_1_fwd_complex; DIPS_no_1_fwd_complex; D_LACDm_no_1_fwd_complex; D_LACDm_no_2_fwd_complex; D_LACDm_no_3_fwd_complex; D_LACt2_no_1_fwd_complex; DMATT_no_1_fwd_complex; DMATT_no_2_fwd_complex; DOLPMTcer_no_1_fwd_complex; DPCOAK_no_1_fwd_complex; DPMVD_no_1_fwd_complex; DPR_no_1_fwd_complex; DTMPK_no_1_fwd_complex; DTMPK_no_1_rvs_complex; DURIPP_no_1_fwd_complex; DURIPP_no_1_rvs_complex; DUTPDP_no_1_fwd_complex; DUTPDP_no_2_fwd_complex; ECOAH11p_no_1_fwd_complex; ECOAH11p_no_1_rvs_complex; ECOAH11p_no_2_fwd_complex; ECOAH11p_no_2_rvs_complex; ECOAH4p_no_1_fwd_complex; ECOAH4p_no_1_rvs_complex; ECOAH4p_no_2_fwd_complex; ECOAH4p_no_2_rvs_complex; ECOAH5p_no_1_fwd_complex; ECOAH5p_no_1_rvs_complex; ECOAH5p_no_2_fwd_complex; ECOAH5p_no_2_rvs_complex; ECOAH6p_no_1_fwd_complex; ECOAH6p_no_1_rvs_complex; ECOAH6p_no_2_fwd_complex; ECOAH6p_no_2_rvs_complex; ECOAH7p_no_1_fwd_complex; ECOAH7p_no_1_rvs_complex; ECOAH7p_no_2_fwd_complex; ECOAH7p_no_2_rvs_complex; ECOAH8p_no_1_fwd_complex; ECOAH8p_no_1_rvs_complex; ECOAH8p_no_2_fwd_complex; ECOAH8p_no_2_rvs_complex; EHGLAT_no_1_fwd_complex; EHGLAT_no_2_fwd_complex; ENO_no_1_fwd_complex; ENO_no_1_rvs_complex; ETHAK_no_1_fwd_complex; ETHAPT_PP_no_1_fwd_complex; ETHAPT_PP_no_1_rvs_complex; FA120ACPH_no_1_fwd_complex; FA120ACPH_no_1_rvs_complex; FA140ACPH_no_1_fwd_complex; FA140ACPH_no_1_rvs_complex; FA140COAabcp_no_1_fwd_complex; FA140COAabcp_no_2_fwd_complex; FA160ACPH_no_1_fwd_complex; FA160ACPH_no_1_rvs_complex; FA160COAabcp_no_1_fwd_complex; FA160COAabcp_no_2_fwd_complex; FA180ACPH_no_1_fwd_complex; FA180ACPH_no_1_rvs_complex; FA180COAabcp_no_1_fwd_complex; FA180COAabcp_no_2_fwd_complex; FA181COAabcp_no_1_fwd_complex; FA181COAabcp_no_2_fwd_complex; FACOAL160_no_1_fwd_complex; FACOAL160_no_2_fwd_complex; FACOAL160_no_3_fwd_complex; FACOAL181_no_1_fwd_complex; FACOAL181_no_2_fwd_complex; FACOAL181_no_3_fwd_complex; FACOAL182_no_1_fwd_complex; FACOAL182_no_2_fwd_complex; FACOAL182_no_3_fwd_complex; FADFMNtm_no_1_fwd_complex; FBA_no_1_fwd_complex; FBA_no_1_rvs_complex; FBA_no_2_fwd_complex; FBA_no_2_rvs_complex; FBP_no_1_fwd_complex; FBP26_no_1_fwd_complex; FBP26_no_2_fwd_complex; FCLTm_no_1_fwd_complex; FDH_no_1_fwd_complex; FDH_no_2_fwd_complex; FE2t_no_1_fwd_complex; FE2t_no_2_fwd_complex; FKYNH_no_1_fwd_complex; FMETTRSm_no_1_fwd_complex; FMNAT_no_1_fwd_complex; FRTT_no_1_fwd_complex; FTHFCL_no_1_fwd_complex; FTHFLi_no_1_fwd_complex; FUM_no_1_fwd_complex; FUM_no_1_rvs_complex; FUMm_no_1_fwd_complex; FUMm_no_1_rvs_complex; G3PD1ir_no_1_fwd_complex; G3PD1irm_no_1_fwd_complex; G3PDm_no_1_fwd_complex; G3PT_no_1_fwd_complex; G5SD_no_1_fwd_complex; G6PDH2_no_1_fwd_complex; GALU_no_1_fwd_complex; GALU_no_1_rvs_complex; GAPD_no_1_fwd_complex; GAPD_no_1_rvs_complex; GARFTi_no_1_fwd_complex; GAT2_PP_no_1_fwd_complex; GAT2_PP_no_2_fwd_complex; GCCam_no_1_fwd_complex.

Boundary reactions, cytoplasm, leaves the system: GCCam_no_1_rvs_complex; GCCam_no_2_fwd_complex; GCCam_no_2_rvs_complex; GCCam_no_3_fwd_complex; GCCam_no_3_rvs_complex; GCCam_no_4_fwd_complex; GCCam_no_4_rvs_complex; GCCbim_no_1_fwd_complex; GCCbim_no_2_fwd_complex; GCCbim_no_3_fwd_complex; GCCbim_no_4_fwd_complex; GCCcm_no_1_fwd_complex; GCCcm_no_1_rvs_complex; GCCcm_no_2_fwd_complex; GCCcm_no_2_rvs_complex; GCCcm_no_3_fwd_complex; GCCcm_no_3_rvs_complex; GCCcm_no_4_fwd_complex; GCCcm_no_4_rvs_complex; GF6PTA_no_1_fwd_complex; GHMT2r_no_1_fwd_complex; GHMT2r_no_1_rvs_complex; GHMT2rm_no_1_fwd_complex; GHMT2rm_no_1_rvs_complex; GK1_no_1_fwd_complex; GK1_no_1_rvs_complex; GLCGSD_no_1_fwd_complex; GLCGSD_no_2_fwd_complex; GLCP_no_1_fwd_complex; GLCS2_no_1_fwd_complex; GLCS2_no_2_fwd_complex; GLNS_no_1_fwd_complex; GLNTRS_no_1_fwd_complex; GLPT_no_1_fwd_complex; GLU5K_no_1_fwd_complex; GLUCYS_no_1_fwd_complex; GLUDC_no_1_fwd_complex; GLUDC_no_2_fwd_complex; GLUDxi_no_1_fwd_complex; GLUDyi_no_1_fwd_complex; GLUPRT_no_1_fwd_complex; GLUSx_no_1_fwd_complex; GLUTRS_no_1_fwd_complex; GLUTRSm_no_1_fwd_complex; GLYCt_no_1_fwd_complex; GLYCt_no_1_rvs_complex; GLYCt_no_2_fwd_complex; GLYCt_no_2_rvs_complex; GLYCt_no_3_fwd_complex; GLYCt_no_3_rvs_complex; GLYK_no_1_fwd_complex; GLYOX_no_1_fwd_complex; GLYTRS_no_1_fwd_complex; GMPS2_no_1_fwd_complex; GND_no_1_fwd_complex; GPDDA1_no_1_fwd_complex; GPDDA1_no_2_fwd_complex; GRTT_no_1_fwd_complex; GRTT_no_2_fwd_complex; GTHO_no_1_fwd_complex; GTHO_no_2_fwd_complex; GTHO_no_3_fwd_complex; GTHOm_no_1_fwd_complex; GTHOm_no_2_fwd_complex; GTHPm_no_1_fwd_complex; GTHPm_no_2_fwd_complex; GTHS_no_1_fwd_complex; GTPCII_no_1_fwd_complex; GTPH1_no_1_fwd_complex; GTPH1_no_2_fwd_complex; GUAD_no_1_fwd_complex; GUAPRT_no_1_fwd_complex; H2Ot_no_1_fwd_complex; H2Ot_no_1_rvs_complex; HACD10p_no_1_fwd_complex; HACD10p_no_1_rvs_complex; HACD10p_no_2_fwd_complex; HACD10p_no_2_rvs_complex; HACD10p_no_3_fwd_complex; HACD10p_no_3_rvs_complex; HACD4p_no_1_fwd_complex; HACD4p_no_1_rvs_complex; HACD4p_no_2_fwd_complex; HACD4p_no_2_rvs_complex; HACD4p_no_3_fwd_complex; HACD4p_no_3_rvs_complex; HACD5p_no_1_fwd_complex; HACD5p_no_1_rvs_complex; HACD5p_no_2_fwd_complex; HACD5p_no_2_rvs_complex; HACD5p_no_3_fwd_complex; HACD5p_no_3_rvs_complex; HACD6p_no_1_fwd_complex; HACD6p_no_1_rvs_complex; HACD6p_no_2_fwd_complex; HACD6p_no_2_rvs_complex; HACD6p_no_3_fwd_complex; HACD6p_no_3_rvs_complex; HACD7p_no_1_fwd_complex; HACD7p_no_1_rvs_complex; HACD7p_no_2_fwd_complex; HACD7p_no_2_rvs_complex; HACD7p_no_3_fwd_complex; HACD7p_no_3_rvs_complex; HACD8p_no_1_fwd_complex; HACD8p_no_1_rvs_complex; HACD8p_no_2_fwd_complex; HACD8p_no_2_rvs_complex; HACD8p_no_3_fwd_complex; HACD8p_no_3_rvs_complex; HACNHm_no_1_fwd_complex; HACNHm_no_1_rvs_complex; HCITSm_no_1_fwd_complex; HCITSm_no_2_fwd_complex; HCYSMT_no_1_fwd_complex; HCYSMT_no_2_fwd_complex; HETZK_no_1_fwd_complex; HETZK_no_2_fwd_complex; HEX1_no_1_fwd_complex; HEX1_no_2_fwd_complex; HEX1_no_3_fwd_complex; HEX1_no_4_fwd_complex; HEX4_no_1_fwd_complex; HEX4_no_2_fwd_complex; HEX4_no_3_fwd_complex; HEX4_no_4_fwd_complex; HEX7_no_1_fwd_complex; HEX7_no_2_fwd_complex; HEX7_no_3_fwd_complex; HEX7_no_4_fwd_complex; HISTP_no_1_fwd_complex; HISTRS_no_1_fwd_complex; HISTRSm_no_1_fwd_complex; HKYNH_no_1_fwd_complex; HMBS_no_1_fwd_complex; HMGCOAR_no_1_fwd_complex; HMGCOAR_no_1_rvs_complex; HMGCOAS_no_1_fwd_complex; HMGCOAS_no_1_rvs_complex; HPPKm_no_1_fwd_complex; HPROa_no_1_fwd_complex; HSDxi_no_1_fwd_complex; HSDyi_no_1_fwd_complex; HSERTA_no_1_fwd_complex; HSK_no_1_fwd_complex; HSTPT_no_1_fwd_complex; HXPRT_no_1_fwd_complex; HXPRT_no_2_fwd_complex; ICDHy_no_1_fwd_complex; ICL_no_1_fwd_complex.

Boundary reactions, cytoplasm, leaves the system: GLYCLTDy_no_1_fwd_complex; GLYCLTDy_no_1_rvs_complex; IG3PS_no_1_fwd_complex; IGPDH_no_1_fwd_complex; IGPS_no_1_fwd_complex; ILETA_no_1_fwd_complex; ILETA_no_1_rvs_complex; ILETRS_no_1_fwd_complex; ILETRSm_no_1_fwd_complex; IMPC_no_1_fwd_complex; IMPC_no_1_rvs_complex; IPDDI_no_1_fwd_complex; IPDDI_no_1_rvs_complex; IPMD_no_1_fwd_complex; IPPMIa_no_1_fwd_complex; IPPMIa_no_1_rvs_complex; IPPMIb_no_1_fwd_complex; IPPMIb_no_1_rvs_complex; IPPS_no_1_fwd_complex; KARA1im_no_1_fwd_complex; KYN_no_1_fwd_complex; KYN3OX_no_1_fwd_complex; LEUTA_no_1_fwd_complex; LEUTA_no_1_rvs_complex; LEUTRS_no_1_fwd_complex; LEUTRSm_no_1_fwd_complex; LNS14DM_no_1_fwd_complex; LNS14DM_no_2_fwd_complex; LNS14DM_no_3_fwd_complex; LNSTLS_no_1_fwd_complex; LYSTRS_no_1_fwd_complex; LYSTRSm_no_1_fwd_complex; MALS_no_1_fwd_complex; MALS_no_2_fwd_complex; MALSp_no_1_fwd_complex; MALtm_no_1_fwd_complex; MALtm_no_2_fwd_complex; MAN1PT_no_1_fwd_complex; MAN1PT_no_2_fwd_complex; MAN6PI_no_1_fwd_complex; MAN6PI_no_1_rvs_complex; MCITDm_no_1_fwd_complex; MCITDm_no_1_rvs_complex; MCOATA_no_1_fwd_complex; MCOATA_no_1_rvs_complex; MCOATAm_no_1_fwd_complex; MCOATAm_no_1_rvs_complex; MCOATAm_no_2_fwd_complex; MCOATAm_no_2_rvs_complex; MCOATAm_no_3_fwd_complex; MCOATAm_no_3_rvs_complex; MCOATAm_no_4_fwd_complex; MCOATAm_no_4_rvs_complex; MCOATAm_no_5_fwd_complex; MCOATAm_no_5_rvs_complex; MCOATAm_no_6_fwd_complex; MCOATAm_no_6_rvs_complex; MDH_no_1_fwd_complex; MDH_no_1_rvs_complex; MDHm_no_1_fwd_complex; MDHm_no_1_rvs_complex; MDHp_no_1_fwd_complex; MDHp_no_1_rvs_complex; MDRPD_no_1_fwd_complex; ME1m_no_1_fwd_complex; METAT_no_1_fwd_complex; METS_no_1_fwd_complex; METS_no_2_fwd_complex; METTRS_no_1_fwd_complex; METTRSm_no_1_fwd_complex; MEVK1_no_1_fwd_complex; MI1PP_no_1_fwd_complex; MOHMT_no_1_fwd_complex; MTHFD_no_1_fwd_complex; MTHFD_no_1_rvs_complex; MTHFD2i_no_1_fwd_complex; MTHFDm_no_1_fwd_complex; MTHFDm_no_1_rvs_complex; MTHFR3_no_1_fwd_complex; MTHFR3_no_2_fwd_complex; MTRI_no_1_fwd_complex; MTRI_no_1_rvs_complex; NADK_no_1_fwd_complex; NADK_no_2_fwd_complex; NADKm_no_1_fwd_complex; NADKm_no_2_fwd_complex; NADS1_no_1_fwd_complex; NAPRT_no_1_fwd_complex; NAPRTm_no_1_fwd_complex; NDP3_no_1_fwd_complex; NDP3_no_2_fwd_complex; NDPK1_no_1_fwd_complex; NDPK1_no_1_rvs_complex; NDPK1_no_2_fwd_complex; NDPK1_no_2_rvs_complex; NDPK2_no_1_fwd_complex; NDPK2_no_1_rvs_complex; NDPK3_no_1_fwd_complex; NDPK3_no_1_rvs_complex; NDPK4_no_1_fwd_complex; NDPK4_no_1_rvs_complex; NDPK5_no_1_fwd_complex; NDPK5_no_1_rvs_complex; NDPK5_no_2_fwd_complex; NDPK5_no_2_rvs_complex; NDPK6_no_1_fwd_complex; NDPK6_no_1_rvs_complex; NDPK7_no_1_fwd_complex; NDPK7_no_1_rvs_complex; NDPK8_no_1_fwd_complex; NDPK8_no_1_rvs_complex; NH4t_no_1_fwd_complex; NH4t_no_1_rvs_complex; NH4t_no_2_fwd_complex; NH4t_no_2_rvs_complex; NMNAT_no_1_fwd_complex; NMNATm_no_1_fwd_complex; NNAMr_no_1_fwd_complex; NNAMr_no_1_rvs_complex; NNAMrm_no_1_fwd_complex; NNAMrm_no_1_rvs_complex; NNAT_no_1_fwd_complex; NNATm_no_1_fwd_complex; NNDPR_no_1_fwd_complex; NTD4_no_1_fwd_complex; NTRLASE_no_1_fwd_complex; NTRLASE_no_2_fwd_complex; NTRLASE_no_3_fwd_complex; OAAt2m_no_1_fwd_complex; OCBTi_no_1_fwd_complex; OMCDC_no_1_fwd_complex; OMPDC_no_1_fwd_complex; ORNDC_no_1_fwd_complex; ORNt3m_no_1_fwd_complex; ORNt3m_no_2_fwd_complex; ORNTA_no_1_fwd_complex; ORNTACim_no_1_fwd_complex; ORPT_no_1_fwd_complex; ORPT_no_1_rvs_complex; PANTS_no_1_fwd_complex; PAPSR_no_1_fwd_complex; PC_no_1_fwd_complex; PDHcm_no_1_fwd_complex; PDHcm_no_2_fwd_complex; PDHcm_no_3_fwd_complex; PETHCT_no_1_fwd_complex; PETOHM_PP_no_1_fwd_complex; PFK_no_1_fwd_complex; PFK26_no_1_fwd_complex; PFK26_no_2_fwd_complex.